cholesterol degradation to androstenedione I (cholesterol oxidase) in an organism or community that the file does not name
Subsystem of MJR8396C (wtscott31/megasphaera-mjr8396c-gem), a genome-scale metabolic model of an organism or community that the file does not name. It holds 41 reactions and 3 genes.

reaction | equation | compartment | EC | gene rule | PMID
Succinyl-CoA:acetyl-CoA C-acyltransferase | CoA + 3-Oxoadipyl-CoA → Acetyl-CoA + Succinyl-CoA | cytosol | 2.3.1.16, 2.3.1.9 | KQ958188_1_35 or KQ958188_1_36 | -
acetyl-CoA:propanoyl-CoA 2-C-acetyltransferase | Acetyl-CoA + Propionyl-CoA ⇌ CoA + 2-Methylacetoacetyl-CoA | cytosol | 2.3.1.16, 2.3.1.9 | KQ958188_1_35 or KQ958188_1_36 | -
butanoyl-CoA:acetyl-CoA C-butanoyltransferase | Acetyl-CoA + Butyryl-CoA ⇌ CoA + 3-Oxohexanoyl-CoA | cytosol | 2.3.1.16, 2.3.1.9 | KQ958188_1_35 or KQ958188_1_36 | -
(S)-Hydroxyhexanoyl-CoA:NAD+ oxidoreductase | NAD + (S)-Hydroxyhexanoyl-CoA ⇌ H+ + NADH + 3-Oxohexanoyl-CoA | cytosol | 1.1.1.35 | KQ958153_1_22 | -
Octanoyl-CoA:acetyl-CoA C-acyltransferase | Acetyl-CoA + Octanoyl-CoA ⇌ CoA + 3-Oxodecanoyl-CoA | cytosol | 2.3.1.16, 2.3.1.9 | KQ958188_1_35 or KQ958188_1_36 | -
(S)-Hydroxydecanoyl-CoA:NAD+ oxidoreductase | NAD + (S)-Hydroxydecanoyl-CoA ⇌ H+ + NADH + 3-Oxodecanoyl-CoA | cytosol | 1.1.1.35 | KQ958153_1_22 | -
myristoyl-CoA:acetylCoA C-myristoyltransferase | Acetyl-CoA + Myristoyl-CoA ⇌ CoA + 3-Oxopalmitoyl-CoA | cytosol | 2.3.1.16, 2.3.1.9 | KQ958188_1_35 or KQ958188_1_36 | -
(S)-3-Hydroxyhexadecanoyl-CoA:NAD+ oxidoreductase | NAD + (S)-3-Hydroxyhexadecanoyl-CoA ⇌ H+ + NADH + 3-Oxopalmitoyl-CoA | cytosol | 1.1.1.35 | KQ958153_1_22 | -
Decanoyl-CoA:acetyl-CoA C-acyltransferase | Acetyl-CoA + Decanoyl-CoA ⇌ CoA + 3-Oxododecanoyl-CoA | cytosol | 2.3.1.16, 2.3.1.9 | KQ958188_1_35 or KQ958188_1_36 | -
(S)-3-Hydroxydodecanoyl-CoA:NAD+ oxidoreductase | NAD + (S)-3-Hydroxydodecanoyl-CoA ⇌ H+ + NADH + 3-Oxododecanoyl-CoA | cytosol | 1.1.1.35 | KQ958153_1_22 | -
Hexanoyl-CoA:acetyl-CoA C-acyltransferase | Acetyl-CoA + Hexanoyl-CoA ⇌ CoA + 3-Oxooctanoyl-CoA | cytosol | 2.3.1.16, 2.3.1.9 | KQ958188_1_35 or KQ958188_1_36 | -
(S)-Hydroxyoctanoyl-CoA:NAD+ oxidoreductase | NAD + (S)-Hydroxyoctanoyl-CoA ⇌ H+ + NADH + 3-Oxooctanoyl-CoA | cytosol | 1.1.1.35 | KQ958153_1_22 | -
rxn03796 | CoA + Benzoyl acetyl-CoA ⇌ H+ + Acetyl-CoA + Benzoyl-CoA | cytosol | 2.3.1.16, 2.3.1.9 | KQ958188_1_35 or KQ958188_1_36 | -
Acyl-CoA:acetyl-CoA C-acyltransferase | Acetyl-CoA + Acyl-CoA ⇌ CoA + 3-Oxoacyl-CoA | cytosol | 2.3.1.16, 2.3.1.9 | KQ958188_1_35 or KQ958188_1_36 | -
(3S)-3-Hydroxyacyl-CoA:NAD+ oxidoreductase | NAD + (S)-3-Hydroxyacyl-CoA ⇌ H+ + NADH + 3-Oxoacyl-CoA | cytosol | 1.1.1.35 | KQ958153_1_22 | -
Lauroyl-CoA:acetyl-CoA C-acyltransferase | Acetyl-CoA + Lauroyl-CoA ⇌ CoA + 3-Oxotetradecanoyl-CoA | cytosol | 2.3.1.16, 2.3.1.9 | KQ958188_1_35 or KQ958188_1_36 | -
(S)-3-Hydroxytetradecanoyl-CoA:NAD+ oxidoreductase | H+ + NADH + 3-Oxotetradecanoyl-CoA → NAD + (S)-3-Hydroxytetradecanoyl-CoA | cytosol | 1.1.1.35 | KQ958153_1_22 | -
rxn07681 | Acetyl-CoA + OPC6-CoA ⇌ CoA + 3-Oxo-OPC8-CoA | cytosol | 2.3.1.16, 2.3.1.9 | KQ958188_1_35 or KQ958188_1_36 | -
rxn07680 | NAD + 3-Hydroxy-OPC8-CoA ⇌ H+ + NADH + 3-Oxo-OPC8-CoA | cytosol | 1.1.1.35 | KQ958153_1_22 | -
rxn07685 | Acetyl-CoA + OPC4-CoA ⇌ CoA + 3-Oxo-OPC6-CoA | cytosol | 2.3.1.16, 2.3.1.9 | KQ958188_1_35 or KQ958188_1_36 | -
rxn07684 | NAD + 3-Hydroxy-OPC6-CoA ⇌ H+ + NADH + 3-Oxo-OPC6-CoA | cytosol | 1.1.1.35 | KQ958153_1_22 | -
rxn07689 | Acetyl-CoA + (+)-7-Isojasmonic acid CoA ⇌ CoA + 3-Oxo-OPC4-CoA | cytosol | 2.3.1.16, 2.3.1.9 | KQ958188_1_35 or KQ958188_1_36 | -
rxn07688 | NAD + 3-Hydroxy-OPC4-CoA ⇌ H+ + NADH + 3-Oxo-OPC4-CoA | cytosol | 1.1.1.35 | KQ958153_1_22 | -
rxn07727 | Acetyl-CoA + (4Z,7Z,10Z,13Z,16Z,19Z)-Docosahexaenoyl-CoA ⇌ CoA + (6Z,9Z,12Z,15Z,18Z,21Z)-3-Oxotetracosahexa-6,9,12,15,18,21-enoyl-CoA | cytosol | 2.3.1.16, 2.3.1.9 | KQ958188_1_35 or KQ958188_1_36 | -
rxn07743 | Acetyl-CoA + (4Z,7Z,10Z,13Z,16Z)-Docosapentaenoyl-CoA ⇌ CoA + (6Z,9Z,12Z,15Z,18Z)-3-Oxotetracosapenta-6,9,12,15,18-enoyl-CoA | cytosol | 2.3.1.16, 2.3.1.9 | KQ958188_1_35 or KQ958188_1_36 | -
7-methyl-3-oxo-6-octenoyl-CoA:acetyl-CoA C-acyltransferase | CoA + 7-Methyl-3-oxo-6-octenoyl-CoA ⇌ Acetyl-CoA + 5-Methylhex-4-enoyl-CoA | cytosol | 2.3.1.16, 2.3.1.9 | KQ958188_1_35 or KQ958188_1_36 | -
3-methylcrotonyl-CoA:acetyl-CoA C-acyltransferase | CoA + 5-Methyl-3-oxo-4-hexenoyl-CoA ⇌ H+ + Acetyl-CoA + Dimethylacryloyl-CoA | cytosol | 2.3.1.16, 2.3.1.9 | KQ958188_1_35 or KQ958188_1_36 | -
(S)-3-Hydroxybutanoyl-CoA:NAD+ oxidoreductase | NAD + (S)-3-Hydroxybutyryl-CoA ⇌ H+ + NADH + Acetoacetyl-CoA | cytosol | 1.1.1.35 | KQ958153_1_22 | -
3alpha,7alpha,24-trihydroxy-5beta-cholestanoyl-CoA:NAD+ oxidoreductase | NAD + 3alpha,7alpha,24-Trihydroxy-5beta-cholestanoyl-CoA ⇌ H+ + NADH + 3alpha,7alpha-Dihydroxy-5beta-24-oxocholestanoyl-CoA | cytosol | 1.1.1.35 | KQ958153_1_22 | -
acetyl-CoA C-acyltransferase, putative / 3-ketoacyl-CoA thiolase, putative | CoA + 3alpha,7alpha-Dihydroxy-5beta-24-oxocholestanoyl-CoA → Propionyl-CoA + Chenodeoxyglycocholoyl-CoA | cytosol | 2.3.1.16, 2.3.1.9 | KQ958188_1_35 or KQ958188_1_36 | -
3alpha,7alpha,12alpha-trihydroxy-5beta-cholanoyl-CoA:propanoyl-CoA C-acyltransferase | Propionyl-CoA + Choloyl-CoA ⇌ CoA + 3alpha,7alpha,12alpha-Trihydroxy-5beta-24-oxocholestanoyl-CoA | cytosol | 2.3.1.176 | KQ958188_1_35 | -
3alpha,7alpha,12alpha,24-tetrahydroxy-5beta-cholestanoyl-CoA:NAD+ oxidoreductase | NAD + 3alpha,7alpha,12alpha,24-Tetrahydroxy-5beta-cholestanoyl-CoA ⇌ H+ + NADH + 3alpha,7alpha,12alpha-Trihydroxy-5beta-24-oxocholestanoyl-CoA | cytosol | 1.1.1.35 | KQ958153_1_22 | -
3alpha,7alpha,12alpha,24-tetrahydroxy-5beta-cholestanoyl-CoA:NAD+ oxidoreductase | NAD + (24R,25R)-3alpha,7alpha,12alpha,24-Tetrahydroxy-5beta-cholestan-26- oyl-CoA ⇌ H+ + NADH + 3alpha,7alpha,12alpha-Trihydroxy-5beta-24-oxocholestanoyl-CoA | cytosol | 1.1.1.35 | KQ958153_1_22 | -
4,8,12-Trimethyltridecanoyl-CoA:propanoyl-CoA C2-4,8,12-trimethyltridecanoyltransferase | Propionyl-CoA + 4,8,12-Trimethyltridecanoyl-CoA ⇌ CoA + 3-Oxopristanoyl-CoA | cytosol | 2.3.1.176 | KQ958188_1_35 | -
Propanoyl-CoA:acetyl-CoA C-acyltransferase | Propionyl-CoA + Chenodeoxycholoyl-CoA ⇌ CoA + 3alpha,7alpha-Dihydroxy-5beta-24-oxocholestanoyl-CoA | cytosol | 2.3.1.176 | KQ958188_1_35 | -
(3S)-3-Hydroxyacyl-CoA:NAD+ oxidoreductase | NAD + (Hydroxymethylphenyl)succinyl-CoA ⇌ H+ + NADH + Benzoylsuccinyl-CoA | cytosol | 1.1.1.35 | KQ958153_1_22 | -
(S)-3-hydroxyacyl-CoA:NAD+ oxidoreductase | H+ + NADH + 3-Oxoadipyl-CoA → NAD + (3S)-3-Hydroxyadipyl-CoA | cytosol | 1.1.1.157 | KQ958153_1_22 | -
3-hydroxy-5-methylhex-4-enoyl-CoA:NAD+ oxidoreductase | NAD + 3-Hydroxy-5-methylhex-4-enoyl-CoA ⇌ H+ + NADH + 5-Methyl-3-oxo-4-hexenoyl-CoA | cytosol | 1.1.1.35 | KQ958153_1_22 | -
3-hydroxyacyl-CoA dehydrogenase (3-oxooctadecanoyl-CoA) | NAD + (S)-3-Hydroxyoctadecanoyl-CoA → H+ + NADH + 3-Oxostearoyl-CoA | cytosol | 1.1.1.35 | KQ958153_1_22 | -
3-ketoacyl-CoA thiolase | CoA + 3-Oxostearoyl-CoA → H+ + Acetyl-CoA + Palmitoyl-CoA | cytosol | 2.3.1.16, 2.3.1.9 | KQ958188_1_35 or KQ958188_1_36 | -
3-Hydroxy-2-methylpropanoate:NAD+ oxidoreductase | NAD + (2R)-3-hydroxy-2-methylpropanoate ⇌ H+ + NADH + (2S)-2-methyl-3-oxopropanoate | cytosol | 1.1.1.35 | KQ958153_1_22 | -